Cardiolipin Biosynthesis CL(i-12:0/i-12:0/i-15:0/i-19:0) (SMP0051237, PW052145)

Organism: Homo sapiens
Category: Disease

Description:
Cardiolipin (CL) is an important component of the inner mitochondrial membrane where it constitutes about 20% of the total lipid composition. It is essential for the optimal function of numerous enzymes that are involved in mitochondrial energy metabolism. (Wikipedia) Cardiolipin biosynthesis occurs mainly in the mitochondria, but there also exists an alternative synthesis route for CDP-diacylglycerol that takes place in the endoplasmic reticulum. This second route may supplement this pathway. All membrane-localized enzymes are coloured dark green in the image. First, dihydroxyacetone phosphate (or glycerone phosphate) from glycolysis is used by the cytosolic enzyme glycerol-3-phosphate dehydrogenase [NAD(+)] to synthesize sn-glycerol 3-phosphate. Second, the mitochondrial outer membrane enzyme glycerol-3-phosphate acyltransferase esterifies an acyl-group to the sn-1 position of sn-glycerol 3-phosphate to form 1-acyl-sn-glycerol 3-phosphate (lysophosphatidic acid or LPA). Third, the enzyme 1-acyl-sn-glycerol-3-phosphate acyltransferase converts LPA into phosphatidic acid (PA or 1,2-diacyl-sn-glycerol 3-phosphate) by esterifying an acyl-group to the sn-2 position of the glycerol backbone. PA is then transferred to the inner mitochondrial membrane to continue cardiolipin synthesis. Fourth, magnesium-dependent phosphatidate cytidylyltransferase catalyzes the conversion of PA into CDP-diacylglycerol. Fifth, CDP-diacylglycerol--glycerol-3-phosphate 3-phosphatidyltransferase synthesizes phosphatidylglycerophosphate (PGP). Sixth, phosphatidylglycerophosphatase and protein-tyrosine phosphatase dephosphorylates PGP to form phosphatidylglycerol (PG). Last, cardiolipin synthase catalyzes the synthesis of cardiolipin by transferring a phosphatidyl group from a second CDP-diacylglycerol to PG. It requires a divalent metal cation cofactor. Newly synthesized cardiolipins undergo remodeling, a process carried out by the enzyme tafazzin. A mutated tafazzin gene disrupts this post-synthetic remodeling and causes Barth syndrome (BTHS), an X-linked human disease (PMID: 16973164). BTHS patients seem to lack acyl specificity and consequently, many potential cardiolipin species can exist (PMID: 16226238).

Reactions:
1. NADH + Dihydroxyacetone phosphate + Hydrogen Ion => NAD + Glycerol 3-phosphate; enzyme: Glycerol-3-phosphate dehydrogenase [NAD(+)], cytoplasmic (GPD1)
2. Isododecanoyl-CoA + Glycerol 3-phosphate => Coenzyme A + LPA(i-12:0/0:0); enzyme: Glycerol-3-phosphate acyltransferase 1, mitochondrial (GPAM)
3. LPA(i-12:0/0:0) + Isododecanoyl-CoA => Coenzyme A + PA(i-12:0/i-12:0); enzyme: 1-acyl-sn-glycerol-3-phosphate acyltransferase epsilon (AGPAT5)
4. PA(i-12:0/i-12:0) + Cytidine triphosphate => Pyrophosphate + CDP-DG(i-12:0/i-12:0); enzyme: Phosphatidate cytidylyltransferase 2 (CDS2); EC 2.7.7.41
5. CDP-DG(i-12:0/i-12:0) + Glycerol 3-phosphate => Cytidine monophosphate + PGP(i-12:0/i-12:0); enzyme: CDP-diacylglycerol--glycerol-3-phosphate 3-phosphatidyltransferase, mitochondrial (PGS1); EC 2.7.8.5
6. Water + PGP(i-12:0/i-12:0) => PG(i-12:0/i-12:0) + Phosphate; enzyme: Phosphatidylglycerophosphatase and protein-tyrosine phosphatase 1 (PTPMT1)
7. PG(i-12:0/i-12:0) + CDP-DG(i-15:0/i-19:0) => Cytidine monophosphate + CL(i-12:0/i-12:0/i-15:0/i-19:0); enzyme: Cardiolipin synthase (CRLS1)

Linked pathways:
Glycolysis via Dihydroxyacetone phosphate

Proteins:
Phosphatidate cytidylyltransferase 2 (CDS2, O95674); Cardiolipin synthase (CRLS1, Q9UJA2); CDP-diacylglycerol--glycerol-3-phosphate 3-phosphatidyltransferase, mitochondrial (PGS1, Q32NB8); Glycerol-3-phosphate acyltransferase 1, mitochondrial (GPAM, Q9HCL2); Glycerol-3-phosphate dehydrogenase [NAD(+)], cytoplasmic (GPD1, P21695); Phosphatidylglycerophosphatase and protein-tyrosine phosphatase 1 (PTPMT1, Q8WUK0); 1-acyl-sn-glycerol-3-phosphate acyltransferase epsilon (AGPAT5, Q9NUQ2)

Metabolites:
CDP-DG(i-12:0/i-12:0); CDP-DG(i-15:0/i-19:0); CL(i-12:0/i-12:0/i-15:0/i-19:0); Coenzyme A; Cytidine monophosphate; Cytidine triphosphate; Dihydroxyacetone phosphate; Glycerol 3-phosphate; Hydrogen Ion; Isododecanoyl-CoA; LPA(i-12:0/0:0); NAD; NADH; PA(i-12:0/i-12:0); PG(i-12:0/i-12:0); PGP(i-12:0/i-12:0); Phosphate; Pyrophosphate; Water

References:
PMID 16678169, PMID 21173190, PMID 22409430, PMID 18238778, PMID 16460752, PMID 24549054, PMID 7772607, PMID 14702039, PMID 17974005